Opt224308_1_SEED_model (taylor-oconnell/gapfilling_metabolic_networks): D-Glutamine and D-glutamate metabolism
Organism: Bacillus subtilis subsp. subtilis str. 168
3 reactions and 3 genes.
The model file names no subsystems; reactions are grouped by the subsystem or pathway that their identifiers have in BiGG, VMH, KEGG or MetaCyc, so a group may be only a fragment of its pathway.

1. UDP-N-acetylmuramate:L-alanine ligase (ADP-forming), EC 6.3.2.8
   UDP-MurNAc + ATP + L-Alanine => UDP-N-acetylmuramoyl-L-alanine + H+ + Phosphate + ADP  (cytosol)
   Genes: 0000000.0.peg.2982

2. UDP-N-acetylmuramoyl-L-alanine:D-glutamate ligase(ADP-forming), EC 6.3.2.9
   UDP-N-acetylmuramoyl-L-alanine + D-Glutamate + ATP => H+ + Phosphate + UDP-N-acetylmuramoyl-L-alanyl-D-glutamate + ADP  (cytosol)
   Genes: 0000000.0.peg.1522

3. L-Glutamate racemase, EC 5.1.1.3
   L-Glutamate <=> D-Glutamate  (cytosol)
   Genes: 0000000.0.peg.2842

Genes: 0000000.0.peg.1522, 0000000.0.peg.2982, 0000000.0.peg.2842